626522.3 (emmamglass/bacterialvaginosis_interactions): Thiamine metabolism
Organism: Alloprevotella tannerae ATCC 51259
7 reactions and 9 genes.
The model file names no subsystems; reactions are grouped by the subsystem or pathway that their identifiers have in BiGG, VMH, KEGG or MetaCyc, so a group may be only a fragment of its pathway.
Identifiers like alq:C7Y71_004165 are KEGG genes, often of other species, which seem to stand in for this genome's matching genes.

- Glyceraldehyde3-phosphate + Pyruvate + H+ → CO2 + 1-deoxy-D-xylulose5-phosphate in the cytosol. 1-Deoxy-D-Xylulose-5-Phosphate Synthase (EC 2.2.1.7), encoded by alq:C7Y71_004165.
- Toxopyrimidine + ATP ⇌ ADP + H+ + 4-Amino-5-phosphomethyl-2-methylpyrimidine in the cytosol. Hydroxymethylpyrimidine Kinase (Phosphorylating) (EC 2.7.1.49), encoded by pru:PRU_2766 or pro:HMPREF0669_01622.
- 4-Amino-5-phosphomethyl-2-methylpyrimidine + ATP ⇌ ADP + 4-Amino-2-methyl-5-diphosphomethylpyrimidine in the cytosol. Hydroxymethylpyrimidine Phosphokinase (EC 2.7.4.7), encoded by pru:PRU_2766 or pro:HMPREF0669_01622.
- 4-Methyl-5--2-phosphoethyl-thiazole + 4-Amino-2-methyl-5-diphosphomethylpyrimidine + H+ ⇌ PPi + Thiamine phosphate in the cytosol. Tmp-Ppase (EC 2.5.1.3), encoded by bfr:BF2535.
- Thiamine phosphate + H2O → Thiamin + Phosphate + H+ in the cytosol. Rxnqt-4191.D (EC 3.1.3.-, 3.1.3.100, 3.1.3.2), encoded by psuu:Psuf_007680 or llm:llmg_1854 or bvu:BVU_1493 or alq:C7Y71_008355.
- TPP + H2O ⇌ Phosphate + H+ + Thiamine phosphate in the cytosol. Thiamin Diphosphate Phosphohydrolase (EC 3.6.1.15), encoded by psuu:Psuf_007680 or alq:C7Y71_008355.
- ATP + Thiamine phosphate → ADP + TPP in the cytosol. ATP:thiamin-phosphate phosphotransferase (EC 2.7.4.16), encoded by alq:C7Y71_005120.